Biosynthesis of secondary metabolites - Huiozyma naganishii (part 1 of 3)
KEGG pathway kng01110
Organism: Huiozyma naganishii (Eukaryotes > Fungi > Ascomycetes > Saccharomycetes)
Projected from a reference pathway through KEGG orthologs, so not all of it need apply to this organism.
Class: Pathway map

[Ergocalciferol biosynthesis, FPP => ergosterol/ergocalciferol (module M00102, complete in this genome)]
1. trans,trans-Farnesyl diphosphate <=> Presqualene diphosphate. 2 trans,trans-Farnesyl diphosphate <=> Diphosphate + Presqualene diphosphate (R00702, EC 2.5.1.21). Catalysed by farnesyl-diphosphate farnesyltransferase: KNAG0K00660 (KNAG_0K00660).
2. Presqualene diphosphate <=> Squalene. Presqualene diphosphate + NADPH + H+ <=> Diphosphate + Squalene + NADP+ (R02872, EC 2.5.1.21). Catalysed by farnesyl-diphosphate farnesyltransferase: KNAG0K00660.
3. Squalene <=> (S)-2,3-Epoxysqualene. Squalene + Oxygen + [Reduced NADPH---hemoprotein reductase] <=> (S)-2,3-Epoxysqualene + [Oxidized NADPH---hemoprotein reductase] + H2O (R02874, EC 1.14.14.17). Catalysed by squalene monooxygenase: KNAG0H02660 (KNAG_0H02660).
4. (S)-2,3-Epoxysqualene <=> Lanosterol (R03199, EC 5.4.99.7). Catalysed by lanosterol synthase: KNAG0B04580 (KNAG_0B04580).
5. Lanosterol <=> 4,4-Dimethyl-5alpha-cholesta-8,14,24-trien-3beta-ol. Lanosterol + 3 [Reduced NADPH---hemoprotein reductase] + 3 Oxygen <=> 4,4-Dimethyl-5alpha-cholesta-8,14,24-trien-3beta-ol + Formate + 3 [Oxidized NADPH---hemoprotein reductase] + 4 H2O (R05640, EC 1.14.14.154). Catalysed by sterol 14alpha-demethylase: KNAG0B03340 (KNAG_0B03340).
6. 4,4-Dimethyl-5alpha-cholesta-8,14,24-trien-3beta-ol <=> 14-Demethyllanosterol. 14-Demethyllanosterol + NADP+ <=> 4,4-Dimethyl-5alpha-cholesta-8,14,24-trien-3beta-ol + NADPH + H+ (R05639, EC 1.3.1.70). Catalysed by Delta14-sterol reductase: KNAG0K02230 (KNAG_0K02230).
7. 14-Demethyllanosterol <=> 4alpha-Methylzymosterol-4-carboxylate. 14-Demethyllanosterol + 6 Ferrocytochrome b5 + 3 Oxygen + 6 H+ <=> 4alpha-Methylzymosterol-4-carboxylate + 6 Ferricytochrome b5 + 4 H2O (R07509, EC 1.14.18.9). Catalysed by methylsterol monooxygenase: KNAG0D04120 (KNAG_0D04120).
8. 4alpha-Methylzymosterol-4-carboxylate <=> 3-Keto-4-methylzymosterol. 4alpha-Methylzymosterol-4-carboxylate + NADP+ <=> 3-Keto-4-methylzymosterol + NADPH + H+ + CO2 (R07494, EC 1.1.1.170). Catalysed by sterol-4alpha-carboxylate 3-dehydrogenase (decarboxylating): KNAG0D03430 (KNAG_0D03430).
9. 3-Keto-4-methylzymosterol <=> 4alpha-Methylzymosterol. 3-Keto-4-methylzymosterol + NADPH + H+ <=> 4alpha-Methylzymosterol + NADP+ (R07495, EC 1.1.1.270). Catalysed by 3-keto steroid reductase: KNAG0G02190 (KNAG_0G02190), KNAG0I01040 (KNAG_0I01040).
10. 4alpha-Methylzymosterol <=> 4alpha-Carboxy-5alpha-cholesta-8,24-dien-3beta-ol. 4alpha-Methylzymosterol + 6 Ferrocytochrome b5 + 3 Oxygen + 6 H+ <=> 4alpha-Carboxy-5alpha-cholesta-8,24-dien-3beta-ol + 6 Ferricytochrome b5 + 4 H2O (R12403, EC 1.14.18.9). Catalysed by methylsterol monooxygenase: KNAG0D04120.
11. 4alpha-Carboxy-5alpha-cholesta-8,24-dien-3beta-ol <=> Zymosterone. 4alpha-Carboxy-5alpha-cholesta-8,24-dien-3beta-ol + NADP+ <=> Zymosterone + NADPH + H+ + CO2 (R12404, EC 1.1.1.170). Catalysed by sterol-4alpha-carboxylate 3-dehydrogenase (decarboxylating): KNAG0D03430.
12. Zymosterone <=> Zymosterol. Zymosterone + NADPH + H+ <=> Zymosterol + NADP+ (R12405, EC 1.1.1.270). Catalysed by 3-keto steroid reductase: KNAG0G02190, KNAG0I01040.
13. Zymosterol <=> Fecosterol. S-Adenosyl-L-methionine + Zymosterol <=> S-Adenosyl-L-homocysteine + Fecosterol (R04427, EC 2.1.1.41). Catalysed by sterol 24-C-methyltransferase: KNAG0B03670 (KNAG_0B03670).
14. Fecosterol <=> Episterol (R07497). Catalysed by C-8 sterol isomerase: KNAG0I02410 (KNAG_0I02410).
15. Episterol <=> 5-Dehydroepisterol. Episterol + 2 Ferrocytochrome b5 + Oxygen + 2 H+ <=> 5-Dehydroepisterol + 2 Ferricytochrome b5 + 2 H2O (R07491, EC 1.14.19.20). Catalysed by Delta7-sterol 5-desaturase: KNAG0L00320 (KNAG_0L00320).
16. 5-Dehydroepisterol <=> Ergosta-5,7,22,24(28)-tetraen-3beta-ol. 5-Dehydroepisterol + NADPH + H+ + Oxygen <=> Ergosta-5,7,22,24(28)-tetraen-3beta-ol + NADP+ + 2 H2O (R07506, EC 1.14.19.41). Catalysed by sterol 22-desaturase: KNAG0M02100 (KNAG_0M02100).
17. Ergosta-5,7,22,24(28)-tetraen-3beta-ol <=> Ergosterol. Ergosterol + NADP+ <=> Ergosta-5,7,22,24(28)-tetraen-3beta-ol + NADPH + H+ (R05641, EC 1.3.1.71). Catalysed by Delta24(24(1))-sterol reductase: KNAG0D03530 (KNAG_0D03530).
18. Ergosterol => Vitamin D2. Ergosterol + hn <=> Vitamin D2 (R03677). Non-enzymatic.

[Valine/isoleucine biosynthesis, pyruvate => valine / 2-oxobutanoate => isoleucine (module M00019, complete in this genome)]
1. Pyruvate <=> (S)-2-Acetolactate. (S)-2-Acetolactate + CO2 <=> 2 Pyruvate (R00226, EC 2.2.1.6). Catalysed by acetolactate synthase I/II/III large subunit: KNAG0A06250 (KNAG_0A06250), KNAG0E02360 (KNAG_0E02360); acetolactate synthase I/III small subunit: KNAG0I01210 (KNAG_0I01210).
2. (S)-2-Acetolactate <=> 3-Hydroxy-3-methyl-2-oxobutanoic acid (R05071, EC 1.1.1.86). Catalysed by ketol-acid reductoisomerase: KNAG0B05790 (KNAG_0B05790).
3. 3-Hydroxy-3-methyl-2-oxobutanoic acid <=> (R)-2,3-Dihydroxy-3-methylbutanoate. (R)-2,3-Dihydroxy-3-methylbutanoate + NADP+ <=> 3-Hydroxy-3-methyl-2-oxobutanoic acid + NADPH + H+ (R04440, EC 1.1.1.86). Catalysed by ketol-acid reductoisomerase: KNAG0B05790.
  Alternative to steps 2-3: (S)-2-Acetolactate => (R)-2,3-Dihydroxy-3-methylbutanoate. (R)-2,3-Dihydroxy-3-methylbutanoate + NADP+ <=> (S)-2-Acetolactate + NADPH + H+ (R04439, EC 1.1.1.86). Catalysed by ketol-acid reductoisomerase: KNAG0B05790.
4. (R)-2,3-Dihydroxy-3-methylbutanoate <=> 3-Methyl-2-oxobutanoic acid. (R)-2,3-Dihydroxy-3-methylbutanoate <=> 3-Methyl-2-oxobutanoic acid + H2O (R04441, EC 4.2.1.9). Catalysed by dihydroxy-acid dehydratase: KNAG0G00790 (KNAG_0G00790).
5. 3-Methyl-2-oxobutanoic acid <=> L-Valine. L-Valine + 2-Oxoglutarate <=> 3-Methyl-2-oxobutanoic acid + L-Glutamate (R01214, EC 2.6.1.42). Catalysed by branched-chain amino acid aminotransferase: KNAG0B06930 (KNAG_0B06930), KNAG0M00140 (KNAG_0M00140).
6. New starting compound: 2-Oxobutanoate <=> (S)-2-Aceto-2-hydroxybutanoate. Pyruvate + 2-Oxobutanoate <=> (S)-2-Aceto-2-hydroxybutanoate + CO2 (R08648, EC 2.2.1.6). Catalysed by acetolactate synthase I/II/III large subunit: KNAG0A06250, KNAG0E02360; acetolactate synthase I/III small subunit: KNAG0I01210.
7. (S)-2-Aceto-2-hydroxybutanoate <=> (R)-3-Hydroxy-3-methyl-2-oxopentanoate (R05069, EC 1.1.1.86). Catalysed by ketol-acid reductoisomerase: KNAG0B05790.
8. (R)-3-Hydroxy-3-methyl-2-oxopentanoate <=> (R)-2,3-Dihydroxy-3-methylpentanoate. (R)-2,3-Dihydroxy-3-methylpentanoate + NADP+ <=> (R)-3-Hydroxy-3-methyl-2-oxopentanoate + NADPH + H+ (R05068, EC 1.1.1.86). Catalysed by ketol-acid reductoisomerase: KNAG0B05790.
9. (R)-2,3-Dihydroxy-3-methylpentanoate <=> (S)-3-Methyl-2-oxopentanoic acid. (R)-2,3-Dihydroxy-3-methylpentanoate <=> (S)-3-Methyl-2-oxopentanoic acid + H2O (R05070, EC 4.2.1.9). Catalysed by dihydroxy-acid dehydratase: KNAG0G00790.
10. (S)-3-Methyl-2-oxopentanoic acid <=> L-Isoleucine. L-Isoleucine + 2-Oxoglutarate <=> (S)-3-Methyl-2-oxopentanoic acid + L-Glutamate (R02199, EC 2.6.1.42). Catalysed by branched-chain amino acid aminotransferase: KNAG0B06930, KNAG0M00140.

[Histidine biosynthesis, PRPP => histidine (module M00026, complete in this genome)]
1. 5-Phospho-alpha-D-ribose 1-diphosphate <=> 1-(5-Phospho-D-ribosyl)-ATP. 1-(5-Phospho-D-ribosyl)-ATP + Diphosphate <=> ATP + 5-Phospho-alpha-D-ribose 1-diphosphate (R01071, EC 2.4.2.17). Catalysed by ATP phosphoribosyltransferase: KNAG0L01410 (KNAG_0L01410).
2. 1-(5-Phospho-D-ribosyl)-ATP <=> Phosphoribosyl-AMP. 1-(5-Phospho-D-ribosyl)-ATP + H2O <=> Phosphoribosyl-AMP + Diphosphate (R04035, EC 3.6.1.31). Catalysed by phosphoribosyl-ATP pyrophosphohydrolase / phosphoribosyl-AMP cyclohydrolase / histidinol dehydrogenase: KNAG0C00510 (KNAG_0C00510).
3. Phosphoribosyl-AMP <=> 5-(5-Phospho-D-ribosylaminoformimino)-1-(5-phosphoribosyl)-imidazole-4-carboxamide. Phosphoribosyl-AMP + H2O <=> 5-(5-Phospho-D-ribosylaminoformimino)-1-(5-phosphoribosyl)-imidazole-4-carboxamide (R04037, EC 3.5.4.19). Catalysed by phosphoribosyl-ATP pyrophosphohydrolase / phosphoribosyl-AMP cyclohydrolase / histidinol dehydrogenase: KNAG0C00510.
4. 5-(5-Phospho-D-ribosylaminoformimino)-1-(5-phosphoribosyl)-imidazole-4-carboxamide <=> N-(5'-Phospho-D-1'-ribulosylformimino)-5-amino-1-(5''-phospho-D-ribosyl)-4-imidazolecarboxamide (R04640, EC 5.3.1.16). Catalysed by phosphoribosylformimino-5-aminoimidazole carboxamide ribotide isomerase: KNAG0H02710 (KNAG_0H02710).
5. N-(5'-Phospho-D-1'-ribulosylformimino)-5-amino-1-(5''-phospho-D-ribosyl)-4-imidazolecarboxamide <=> D-erythro-1-(Imidazol-4-yl)glycerol 3-phosphate. N-(5'-Phospho-D-1'-ribulosylformimino)-5-amino-1-(5''-phospho-D-ribosyl)-4-imidazolecarboxamide + L-Glutamine <=> D-erythro-1-(Imidazol-4-yl)glycerol 3-phosphate + 1-(5'-Phosphoribosyl)-5-amino-4-imidazolecarboxamide + L-Glutamate (R04558, EC 4.3.2.10). Catalysed by imidazole glycerol-phosphate synthase: KNAG0M00520 (KNAG_0M00520).
6. D-erythro-1-(Imidazol-4-yl)glycerol 3-phosphate <=> 3-(Imidazol-4-yl)-2-oxopropyl phosphate. D-erythro-1-(Imidazol-4-yl)glycerol 3-phosphate <=> 3-(Imidazol-4-yl)-2-oxopropyl phosphate + H2O (R03457, EC 4.2.1.19). Catalysed by imidazoleglycerol-phosphate dehydratase: KNAG0A03290 (KNAG_0A03290).
7. 3-(Imidazol-4-yl)-2-oxopropyl phosphate <=> L-Histidinol phosphate. L-Histidinol phosphate + 2-Oxoglutarate <=> 3-(Imidazol-4-yl)-2-oxopropyl phosphate + L-Glutamate (R03243, EC 2.6.1.9). Catalysed by histidinol-phosphate aminotransferase: KNAG0E01850 (KNAG_0E01850).
8. L-Histidinol phosphate <=> L-Histidinol. L-Histidinol phosphate + H2O <=> L-Histidinol + Orthophosphate (R03013, EC 3.1.3.15). Catalysed by histidinol-phosphatase (PHP family): KNAG0C02050 (KNAG_0C02050).
9. L-Histidinol <=> L-Histidinal. L-Histidinol + NAD+ <=> L-Histidinal + NADH + H+ (R03012, EC 1.1.1.23). Catalysed by phosphoribosyl-ATP pyrophosphohydrolase / phosphoribosyl-AMP cyclohydrolase / histidinol dehydrogenase: KNAG0C00510.
10. L-Histidinal <=> L-Histidine. L-Histidinal + H2O + NAD+ <=> L-Histidine + NADH + H+ (R01163, EC 1.1.1.23). Catalysed by phosphoribosyl-ATP pyrophosphohydrolase / phosphoribosyl-AMP cyclohydrolase / histidinol dehydrogenase: KNAG0C00510.

[Heme biosynthesis, animals and fungi, glycine => heme (module M00868, complete in this genome)]
1. Glycine <=> 5-Aminolevulinate. Succinyl-CoA + Glycine <=> 5-Aminolevulinate + CoA + CO2 (R00830, EC 2.3.1.37). Catalysed by 5-aminolevulinate synthase: KNAG0A04260 (KNAG_0A04260).
2. 5-Aminolevulinate <=> Porphobilinogen. 2 5-Aminolevulinate <=> Porphobilinogen + 2 H2O (R00036, EC 4.2.1.24). Catalysed by porphobilinogen synthase: KNAG0D03790 (KNAG_0D03790).
3. Porphobilinogen <=> Hydroxymethylbilane. 4 Porphobilinogen + H2O <=> Hydroxymethylbilane + 4 Ammonia (R00084, EC 2.5.1.61). Catalysed by hydroxymethylbilane synthase: KNAG0A02430 (KNAG_0A02430).
4. Hydroxymethylbilane <=> Uroporphyrinogen III. Hydroxymethylbilane <=> Uroporphyrinogen III + H2O (R03165, EC 4.2.1.75). Catalysed by uroporphyrinogen-III synthase: KNAG0G02900 (KNAG_0G02900).
5. Uroporphyrinogen III <=> Coproporphyrinogen III. Uroporphyrinogen III <=> Coproporphyrinogen III + 4 CO2 (R03197, EC 4.1.1.37). Catalysed by uroporphyrinogen decarboxylase: KNAG0H01140 (KNAG_0H01140).
6. Coproporphyrinogen III <=> Protoporphyrinogen IX. Coproporphyrinogen III + Oxygen <=> Protoporphyrinogen IX + 2 CO2 + 2 H2O (R03220, EC 1.3.3.3). Catalysed by coproporphyrinogen III oxidase: KNAG0H01170 (KNAG_0H01170).
7. Protoporphyrinogen IX <=> Protoporphyrin. Protoporphyrinogen IX + 3 Oxygen <=> Protoporphyrin + 3 Hydrogen peroxide (R03222, EC 1.3.3.4). Catalysed by protoporphyrinogen/coproporphyrinogen III oxidase: KNAG0L00980 (KNAG_0L00980).
8. Protoporphyrin <=> Heme. Protoporphyrin + Fe2+ <=> Heme + 2 H+ (R00310, EC 4.98.1.1). Catalysed by protoporphyrin/coproporphyrin ferrochelatase: KNAG0M01000 (KNAG_0M01000).

[Shikimate pathway, phosphoenolpyruvate + erythrose-4P => chorismate (module M00022, complete in this genome)]
1. Phosphoenolpyruvate + D-Erythrose 4-phosphate <=> 2-Dehydro-3-deoxy-D-arabino-heptonate 7-phosphate. Phosphoenolpyruvate + D-Erythrose 4-phosphate + H2O <=> 2-Dehydro-3-deoxy-D-arabino-heptonate 7-phosphate + Orthophosphate (R01826, EC 2.5.1.54). Catalysed by 3-deoxy-7-phosphoheptulonate synthase: KNAG0H01240 (KNAG_0H01240), KNAG0M00510 (KNAG_0M00510).
2. 2-Dehydro-3-deoxy-D-arabino-heptonate 7-phosphate <=> 3-Dehydroquinate. 2-Dehydro-3-deoxy-D-arabino-heptonate 7-phosphate <=> 3-Dehydroquinate + Orthophosphate (R03083, EC 4.2.3.4). Catalysed by pentafunctional AROM polypeptide: KNAG0G02160 (KNAG_0G02160).
3. 3-Dehydroquinate <=> 3-Dehydroshikimate. 3-Dehydroquinate <=> 3-Dehydroshikimate + H2O (R03084, EC 4.2.1.10). Catalysed by pentafunctional AROM polypeptide: KNAG0G02160.
4. 3-Dehydroshikimate <=> Shikimate. Shikimate + NADP+ <=> 3-Dehydroshikimate + NADPH + H+ (R02413, EC 1.1.1.25). Catalysed by pentafunctional AROM polypeptide: KNAG0G02160.
5. Shikimate <=> Shikimate 3-phosphate. ATP + Shikimate <=> ADP + Shikimate 3-phosphate (R02412, EC 2.7.1.71). Catalysed by pentafunctional AROM polypeptide: KNAG0G02160.
6. Shikimate 3-phosphate <=> 5-O-(1-Carboxyvinyl)-3-phosphoshikimate. Phosphoenolpyruvate + Shikimate 3-phosphate <=> Orthophosphate + 5-O-(1-Carboxyvinyl)-3-phosphoshikimate (R03460, EC 2.5.1.19). Catalysed by pentafunctional AROM polypeptide: KNAG0G02160.
7. 5-O-(1-Carboxyvinyl)-3-phosphoshikimate <=> Chorismate. 5-O-(1-Carboxyvinyl)-3-phosphoshikimate <=> Chorismate + Orthophosphate (R01714, EC 4.2.3.5). Catalysed by chorismate synthase: KNAG0I00660 (KNAG_0I00660).

[C5 isoprenoid biosynthesis, mevalonate pathway (module M00095, complete in this genome)]
1. Acetyl-CoA <=> Acetoacetyl-CoA. 2 Acetyl-CoA <=> CoA + Acetoacetyl-CoA (R00238, EC 2.3.1.16, 2.3.1.9). Catalysed by acetyl-CoA C-acetyltransferase: KNAG0A02340 (KNAG_0A02340); acetyl-CoA acyltransferase 1: KNAG0C06670 (KNAG_0C06670).
2. Acetoacetyl-CoA + Acetyl-CoA <=> (S)-3-Hydroxy-3-methylglutaryl-CoA. (S)-3-Hydroxy-3-methylglutaryl-CoA + CoA <=> Acetyl-CoA + H2O + Acetoacetyl-CoA (R01978, EC 2.3.3.10). Catalysed by hydroxymethylglutaryl-CoA synthase: KNAG0J00160 (KNAG_0J00160).
3. (S)-3-Hydroxy-3-methylglutaryl-CoA <=> (R)-Mevalonate. (R)-Mevalonate + CoA + 2 NADP+ <=> (S)-3-Hydroxy-3-methylglutaryl-CoA + 2 NADPH + 2 H+ (R02082, EC 1.1.1.34). Catalysed by hydroxymethylglutaryl-CoA reductase (NADPH): KNAG0B06690 (KNAG_0B06690), KNAG0E04090 (KNAG_0E04090).
4. (R)-Mevalonate <=> (R)-5-Phosphomevalonate. ATP + (R)-Mevalonate <=> ADP + (R)-5-Phosphomevalonate (R02245, EC 2.7.1.36). Catalysed by mevalonate kinase: KNAG0J01960 (KNAG_0J01960).
5. (R)-5-Phosphomevalonate <=> (R)-5-Diphosphomevalonate. ATP + (R)-5-Phosphomevalonate <=> ADP + (R)-5-Diphosphomevalonate (R03245, EC 2.7.4.2). Catalysed by phosphomevalonate kinase: KNAG0J02060 (KNAG_0J02060).
6. (R)-5-Diphosphomevalonate <=> Isopentenyl diphosphate. ATP + (R)-5-Diphosphomevalonate <=> ADP + Orthophosphate + Isopentenyl diphosphate + CO2 (R01121, EC 4.1.1.33). Catalysed by diphosphomevalonate decarboxylase: KNAG0D00260 (KNAG_0D00260).
7. Isopentenyl diphosphate <=> Dimethylallyl diphosphate (R01123, EC 5.3.3.2). Catalysed by isopentenyl-diphosphate Delta-isomerase: KNAG0H01540 (KNAG_0H01540).

[Tryptophan biosynthesis, chorismate => tryptophan (module M00023, complete in this genome)]
1. Chorismate <=> Anthranilate. Chorismate + Ammonia <=> Anthranilate + Pyruvate + H2O (R00985, EC 4.1.3.27). Catalysed by anthranilate synthase / indole-3-glycerol phosphate synthase: KNAG0G00150 (KNAG_0G00150); anthranilate synthase component I: KNAG0C03650 (KNAG_0C03650). Alternatively: Chorismate + L-Glutamine <=> Anthranilate + Pyruvate + L-Glutamate (R00986, EC 4.1.3.27). Catalysed by anthranilate synthase / indole-3-glycerol phosphate synthase: KNAG0G00150; anthranilate synthase component I: KNAG0C03650.
2. Anthranilate <=> N-(5-Phospho-D-ribosyl)anthranilate. N-(5-Phospho-D-ribosyl)anthranilate + Diphosphate <=> Anthranilate + 5-Phospho-alpha-D-ribose 1-diphosphate (R01073, EC 2.4.2.18). Catalysed by anthranilate phosphoribosyltransferase: KNAG0C05070 (KNAG_0C05070).
3. N-(5-Phospho-D-ribosyl)anthranilate <=> 1-(2-Carboxyphenylamino)-1-deoxy-D-ribulose 5-phosphate (R03509, EC 5.3.1.24). Catalysed by phosphoribosylanthranilate isomerase: KNAG0J01040 (KNAG_0J01040).
4. 1-(2-Carboxyphenylamino)-1-deoxy-D-ribulose 5-phosphate <=> Indoleglycerol phosphate. 1-(2-Carboxyphenylamino)-1-deoxy-D-ribulose 5-phosphate <=> Indoleglycerol phosphate + CO2 + H2O (R03508, EC 4.1.1.48). Catalysed by anthranilate synthase / indole-3-glycerol phosphate synthase: KNAG0G00150.
5. Indoleglycerol phosphate <=> L-Tryptophan. L-Serine + Indoleglycerol phosphate <=> L-Tryptophan + D-Glyceraldehyde 3-phosphate + H2O (R02722, EC 4.2.1.20). Catalysed by tryptophan synthase: KNAG0C02960 (KNAG_0C02960).

[Glyoxylate cycle (module M00012, complete in this genome)]
1. Acetyl-CoA + Oxaloacetate <=> Citrate. Citrate + CoA <=> Acetyl-CoA + H2O + Oxaloacetate (R00351, EC 2.3.3.1). Catalysed by citrate synthase: KNAG0D02450 (KNAG_0D02450), KNAG0I01100 (KNAG_0I01100).
2. Citrate <=> cis-Aconitate. Citrate <=> cis-Aconitate + H2O (R01325, EC 4.2.1.3). Catalysed by aconitate hydratase: KNAG0J02740 (KNAG_0J02740).
3. cis-Aconitate <=> Isocitrate. Isocitrate <=> cis-Aconitate + H2O (R01900, EC 4.2.1.3). Catalysed by aconitate hydratase: KNAG0J02740.
4. Isocitrate <=> Glyoxylate. Isocitrate <=> Succinate + Glyoxylate (R00479, EC 4.1.3.1). Catalysed by isocitrate/methylisocitrate lyase: KNAG0D02360 (KNAG_0D02360), KNAG0L01540 (KNAG_0L01540).
5. Acetyl-CoA + Glyoxylate <=> (S)-Malate. (S)-Malate + CoA <=> Acetyl-CoA + H2O + Glyoxylate (R00472, EC 2.3.3.9). Catalysed by malate synthase: KNAG0D03110 (KNAG_0D03110), KNAG0I02100 (KNAG_0I02100).
6. (S)-Malate <=> Oxaloacetate. (S)-Malate + NAD+ <=> Oxaloacetate + NADH + H+ (R00342, EC 1.1.1.37). Catalysed by malate dehydrogenase: KNAG0A01340 (KNAG_0A01340), KNAG0A05930 (KNAG_0A05930), KNAG0H00310 (KNAG_0H00310).

[Leucine biosynthesis, 2-oxoisovalerate => 2-oxoisocaproate (module M00432, complete in this genome)]
1. 3-Methyl-2-oxobutanoic acid + Acetyl-CoA <=> alpha-Isopropylmalate. alpha-Isopropylmalate + CoA <=> Acetyl-CoA + 3-Methyl-2-oxobutanoic acid + H2O (R01213, EC 2.3.3.13). Catalysed by 2-isopropylmalate synthase: KNAG0H03420 (KNAG_0H03420), KNAG0I02000 (KNAG_0I02000).
2. alpha-Isopropylmalate <=> (2R,3S)-3-Isopropylmalate. alpha-Isopropylmalate <=> 2-Isopropylmaleate + H2O (R03968, EC 4.2.1.33). Catalysed by 3-isopropylmalate dehydratase: KNAG0C02900 (KNAG_0C02900), KNAG0D03560 (KNAG_0D03560). Then: (2R,3S)-3-Isopropylmalate <=> 2-Isopropylmaleate + H2O (R04001, EC 4.2.1.33). Catalysed by 3-isopropylmalate dehydratase: KNAG0C02900, KNAG0D03560.
3. (2R,3S)-3-Isopropylmalate => 4-Methyl-2-oxopentanoate. (2R,3S)-3-Isopropylmalate + NAD+ <=> (2S)-2-Isopropyl-3-oxosuccinate + NADH + H+ (R04426, EC 1.1.1.85). Catalysed by 3-isopropylmalate dehydrogenase: KNAG0I01280 (KNAG_0I01280). Then: 4-Methyl-2-oxopentanoate + CO2 <=> (2S)-2-Isopropyl-3-oxosuccinate (R01652). Non-enzymatic.

[Phenylalanine biosynthesis, chorismate => phenylpyruvate => phenylalanine (module M00024, complete in this genome)]
1. Chorismate <=> Prephenate (R01715, EC 5.4.99.5). Catalysed by chorismate mutase: KNAG0H00740 (KNAG_0H00740).
2. Prephenate <=> Phenylpyruvate. Prephenate <=> Phenylpyruvate + H2O + CO2 (R01373, EC 4.2.1.51). Catalysed by prephenate dehydratase: KNAG0K02520 (KNAG_0K02520).
3. Phenylpyruvate <=> L-Phenylalanine. L-Phenylalanine + 2-Oxoglutarate <=> Phenylpyruvate + L-Glutamate (R00694, EC 2.6.1.1, 2.6.1.5, 2.6.1.57, 2.6.1.9). Catalysed by histidinol-phosphate aminotransferase: KNAG0E01850; aromatic amino acid aminotransferase I / 2-aminoadipate transaminase: KNAG0B00660 (KNAG_0B00660); aromatic amino acid aminotransferase II: KNAG0H03730 (KNAG_0H03730); aspartate aminotransferase, cytoplasmic: KNAG0A06090 (KNAG_0A06090); aspartate aminotransferase, mitochondrial: KNAG0A06470 (KNAG_0A06470).

[C10-C20 isoprenoid biosynthesis, non-plant eukaryotes (module M00367, complete in this genome)]
1. Dimethylallyl diphosphate + Isopentenyl diphosphate <=> Geranyl diphosphate. Dimethylallyl diphosphate + Isopentenyl diphosphate <=> Diphosphate + Geranyl diphosphate (R01658, EC 2.5.1.1). Catalysed by farnesyl diphosphate synthase: KNAG0C01010 (KNAG_0C01010); geranylgeranyl diphosphate synthase, type III: KNAG0A02000 (KNAG_0A02000).
2. Geranyl diphosphate + Isopentenyl diphosphate <=> trans,trans-Farnesyl diphosphate. Geranyl diphosphate + Isopentenyl diphosphate <=> Diphosphate + trans,trans-Farnesyl diphosphate (R02003, EC 2.5.1.10). Catalysed by farnesyl diphosphate synthase: KNAG0C01010; geranylgeranyl diphosphate synthase, type III: KNAG0A02000.
3. trans,trans-Farnesyl diphosphate + Isopentenyl diphosphate <=> Geranylgeranyl diphosphate. trans,trans-Farnesyl diphosphate + Isopentenyl diphosphate <=> Diphosphate + Geranylgeranyl diphosphate (R02061, EC 2.5.1.29). Catalysed by geranylgeranyl diphosphate synthase, type III: KNAG0A02000.

[Photorespiration (module M00532, partly present)]
1. D-Ribulose 1,5-bisphosphate <=> 2-Phosphoglycolate + 3-Phospho-D-glycerate. Reaction R03140. No gene is listed for this step.
2. 2-Phosphoglycolate <=> Glycolate. Reaction R01334. No gene is listed for this step.
3. Glycolate + Oxygen <=> Glyoxylate + Hydrogen peroxide. Reaction R00475. No gene is listed for this step.
4. Hydrogen peroxide <=> Oxygen. 2 Hydrogen peroxide <=> Oxygen + 2 H2O (R00009, EC 1.11.1.6). Catalysed by catalase: KNAG0A04000 (KNAG_0A04000).
5. From the product of step 3: Glyoxylate + L-Glutamate <=> 2-Oxoglutarate + Glycine. Glycine + 2-Oxoglutarate <=> Glyoxylate + L-Glutamate (R00372, EC 2.6.1.44). Catalysed by alanine-glyoxylate transaminase / serine-glyoxylate transaminase / serine-pyruvate transaminase: KNAG0E03240 (KNAG_0E03240).
  Alternative to step 5: Glyoxylate => Glycine. L-Alanine + Glyoxylate <=> Pyruvate + Glycine (R00369, EC 2.6.1.44). Catalysed by alanine-glyoxylate transaminase / serine-glyoxylate transaminase / serine-pyruvate transaminase: KNAG0E03240.
6. Glycine <=> L-Serine. 5,10-Methylenetetrahydrofolate + Glycine + H2O <=> Tetrahydrofolate + L-Serine (R00945, EC 2.1.2.1). Catalysed by glycine hydroxymethyltransferase: KNAG0C01850 (KNAG_0C01850), KNAG0E03250 (KNAG_0E03250).
7. L-Serine + Glyoxylate <=> Hydroxypyruvate + Glycine (R00588, EC 2.6.1.45). Catalysed by alanine-glyoxylate transaminase / serine-glyoxylate transaminase / serine-pyruvate transaminase: KNAG0E03240.
8. Hydroxypyruvate <=> D-Glycerate. D-Glycerate + NAD+ <=> Hydroxypyruvate + NADH + H+ (R01388, EC 1.1.1.26). Catalysed by glyoxylate reductase: KNAG0F00440 (KNAG_0F00440).
9. D-Glycerate <=> 3-Phospho-D-glycerate. ATP + D-Glycerate <=> ADP + 3-Phospho-D-glycerate (R01514, EC 2.7.1.31). Catalysed by D-glycerate 3-kinase: KNAG0G00760 (KNAG_0G00760).
10. From the product of step 7: Glycine <=> Ammonia. Glycine + Tetrahydrofolate + NAD+ <=> 5,10-Methylenetetrahydrofolate + Ammonia + CO2 + NADH + H+ (R01221, EC 1.4.1.27). Catalysed by glycine cleavage system P protein (glycine dehydrogenase): KNAG0F01650 (KNAG_0F01650); dihydrolipoyl dehydrogenase: KNAG0L00360 (KNAG_0L00360); glycine cleavage system T protein (aminomethyltransferase): KNAG0H01390 (KNAG_0H01390); glycine cleavage system H protein: KNAG0D05050 (KNAG_0D05050).

[Riboflavin biosynthesis, plants and bacteria, GTP => riboflavin/FMN/FAD (module M00125, partly present)]
1. GTP <=> 2,5-Diamino-6-(5-phospho-D-ribosylamino)pyrimidin-4(3H)-one. GTP + 4 H2O <=> Formate + 2,5-Diamino-6-(5-phospho-D-ribosylamino)pyrimidin-4(3H)-one + 2 Orthophosphate (R00425, EC 3.5.4.25). Catalysed by GTP cyclohydrolase II: KNAG0H00910 (KNAG_0H00910).
2. 2,5-Diamino-6-(5-phospho-D-ribosylamino)pyrimidin-4(3H)-one <=> 5-Amino-6-(5'-phosphoribosylamino)uracil. Reaction R03459. No gene is listed for this step.
3. 5-Amino-6-(5'-phosphoribosylamino)uracil <=> 5-Amino-6-(5'-phospho-D-ribitylamino)uracil. Reaction R03458. No gene is listed for this step.
4. 5-Amino-6-(5'-phospho-D-ribitylamino)uracil <=> 5-Amino-6-(1-D-ribitylamino)uracil. Reaction R07280. No gene is listed for this step.
5. New starting compound: D-Ribulose 5-phosphate <=> L-3,4-Dihydroxybutan-2-one 4-phosphate. D-Ribulose 5-phosphate <=> L-3,4-Dihydroxybutan-2-one 4-phosphate + Formate (R07281, EC 4.1.99.12). Catalysed by 3,4-dihydroxy 2-butanone 4-phosphate synthase: KNAG0K00700 (KNAG_0K00700).
6. 5-Amino-6-(1-D-ribitylamino)uracil + L-3,4-Dihydroxybutan-2-one 4-phosphate <=> 6,7-Dimethyl-8-(D-ribityl)lumazine. 5-Amino-6-(1-D-ribitylamino)uracil + L-3,4-Dihydroxybutan-2-one 4-phosphate <=> 6,7-Dimethyl-8-(D-ribityl)lumazine + 2 H2O + Orthophosphate (R04457, EC 2.5.1.78). Catalysed by 6,7-dimethyl-8-ribityllumazine synthase: KNAG0K02610 (KNAG_0K02610).
7. 6,7-Dimethyl-8-(D-ribityl)lumazine <=> Riboflavin. 2 6,7-Dimethyl-8-(D-ribityl)lumazine <=> Riboflavin + 5-Amino-6-(1-D-ribitylamino)uracil (R00066, EC 2.5.1.9). Catalysed by riboflavin synthase: KNAG0L01140 (KNAG_0L01140).
8. Riboflavin <=> FMN. ATP + Riboflavin <=> ADP + FMN (R00549, EC 2.7.1.26). Catalysed by riboflavin kinase: KNAG0A04220 (KNAG_0A04220).
9. FMN <=> FAD. ATP + FMN <=> Diphosphate + FAD (R00161, EC 2.7.7.2). Catalysed by FAD synthetase: KNAG0K01850 (KNAG_0K01850).

[Siroheme biosynthesis, glutamyl-tRNA => siroheme (module M00846, partly present)]
1. L-Glutamyl-tRNA(Glu) <=> (S)-4-Amino-5-oxopentanoate. Reaction R04109. No gene is listed for this step.
2. (S)-4-Amino-5-oxopentanoate <=> 5-Aminolevulinate. Reaction R02272. No gene is listed for this step.
3. 5-Aminolevulinate <=> Porphobilinogen. Reaction R00036 (KNAG0D03790), as in step 2 of module M00868.
4. Porphobilinogen <=> Hydroxymethylbilane. Reaction R00084 (KNAG0A02430), as in step 3 of module M00868.
5. Hydroxymethylbilane <=> Uroporphyrinogen III. Reaction R03165 (KNAG0G02900), as in step 4 of module M00868.
6. Uroporphyrinogen III <=> Precorrin 2. 2 S-Adenosyl-L-methionine + Uroporphyrinogen III <=> 2 S-Adenosyl-L-homocysteine + Precorrin 2 (R03194, EC 2.1.1.107). Catalysed by uroporphyrin-III C-methyltransferase: KNAG0C06340 (KNAG_0C06340).
7. Precorrin 2 <=> Sirohydrochlorin. Precorrin 2 + NAD+ <=> Sirohydrochlorin + NADH + H+ (R03947, EC 1.3.1.76). Catalysed by precorrin-2 dehydrogenase / sirohydrochlorin ferrochelatase: KNAG0M00860 (KNAG_0M00860).
8. Sirohydrochlorin <=> Siroheme. Siroheme + 2 H+ <=> Fe2+ + Sirohydrochlorin (R02864, EC 4.99.1.4). Catalysed by precorrin-2 dehydrogenase / sirohydrochlorin ferrochelatase: KNAG0M00860.

[Pantothenate biosynthesis, valine/L-aspartate => pantothenate (module M00119, partly present)]
1. L-Valine <=> 3-Methyl-2-oxobutanoic acid. Reaction R01214 (KNAG0B06930, KNAG0M00140), as in step 5 of module M00019.
2. 3-Methyl-2-oxobutanoic acid <=> 2-Dehydropantoate. 5,10-Methylenetetrahydrofolate + 3-Methyl-2-oxobutanoic acid + H2O <=> Tetrahydrofolate + 2-Dehydropantoate (R01226, EC 2.1.2.11). Catalysed by 3-methyl-2-oxobutanoate hydroxymethyltransferase: KNAG0A03460 (KNAG_0A03460).
3. 2-Dehydropantoate <=> (R)-Pantoate. (R)-Pantoate + NADP+ <=> 2-Dehydropantoate + NADPH + H+ (R02472, EC 1.1.1.169). Catalysed by 2-dehydropantoate 2-reductase: KNAG0B04625 (KNAG_0B04625), KNAG0B04630 (KNAG_0B04630).
4. New starting compound: L-Aspartate <=> beta-Alanine. L-Aspartate <=> beta-Alanine + CO2 (R00489, EC 4.1.1.15). Catalysed by glutamate decarboxylase: KNAG0J00520 (KNAG_0J00520).
5. (R)-Pantoate + beta-Alanine <=> Pantothenate. ATP + (R)-Pantoate + beta-Alanine <=> AMP + Diphosphate + Pantothenate (R02473, EC 6.3.2.1). Catalysed by pantoate--beta-alanine ligase: KNAG0L02090 (KNAG_0L02090).

[Ornithine-ammonia cycle (module M00978, partly present)]
1. Ammonia <=> L-Glutamine. ATP + L-Glutamate + Ammonia <=> ADP + Orthophosphate + L-Glutamine (R00253, EC 6.3.1.2). Catalysed by glutamine synthetase: KNAG0B02100 (KNAG_0B02100).
2. L-Glutamine <=> Carbamoyl phosphate. 2 ATP + L-Glutamine + HCO3- + H2O <=> 2 ADP + Orthophosphate + L-Glutamate + Carbamoyl phosphate (R00575, EC 6.3.5.5). Catalysed by carbamoyl-phosphate synthase large subunit: KNAG0D01210 (KNAG_0D01210); carbamoyl-phosphate synthase small subunit: KNAG0G03120 (KNAG_0G03120); carbamoyl-phosphate synthase / aspartate carbamoyltransferase: KNAG0C02690 (KNAG_0C02690).
3. Carbamoyl phosphate <=> L-Citrulline. Carbamoyl phosphate + L-Ornithine <=> Orthophosphate + L-Citrulline (R01398, EC 2.1.3.3). Catalysed by ornithine carbamoyltransferase: KNAG0B01850 (KNAG_0B01850).
4. L-Citrulline <=> N-(L-Arginino)succinate. ATP + L-Citrulline + L-Aspartate <=> AMP + Diphosphate + N-(L-Arginino)succinate (R01954, EC 6.3.4.5). Catalysed by argininosuccinate synthase: KNAG0K01180 (KNAG_0K01180).
